Membrane Lipid Metabolism in Bacillus subtilis subsp. subtilis str. 168
Subsystem of vl2_transposed_filled_constrained (YahyaFarooqi/AntiGEM), a genome-scale metabolic model of Bacillus subtilis subsp. subtilis str. 168. It holds 17 reactions and 10 genes.
The model file names no subsystems; reactions are grouped by the subsystem or pathway that their identifiers have in BiGG, VMH, KEGG or MetaCyc, so a group may be only a fragment of its pathway.

reaction | equation | compartment | EC | gene rule | PMID
ACACT2r: Acetyl-CoA C-acyltransferase (butanoyl-CoA) (r) | Acetyl-CoA + Butanoyl-CoA <-> 3-Oxohexanoyl-CoA + CoA | cytosol | 2.3.1.9, 2.3.1.16 | fadA | -
HACD2: 3-hydroxyacyl-CoA dehydrogenase (3-oxohexanoyl-CoA) | 3-Oxohexanoyl-CoA + H+ + NADH <-> (S)-3-Hydroxyhexanoyl-CoA + NAD+ | cytosol | 1.1.1.35, 1.1.1.211 | fadN | -
ECOAH2: 3-hydroxyacyl-CoA dehydratase (3-hydroxyhexanoyl-CoA) | (S)-3-Hydroxyhexanoyl-CoA <-> H2O + Trans-Hex-2-enoyl-CoA | cytosol | 4.2.1.17, 4.2.1.74 | fadB or ldeF | -
ACACT3r: Acetyl-CoA C-acyltransferase (hexanoyl-CoA) (r) | Acetyl-CoA + Hexanoyl-CoA (n-C6:0CoA) <-> 3-Oxooctanoyl-CoA + CoA | cytosol | 2.3.1.9 | fadA | -
HACD3: 3-hydroxyacyl-CoA dehydrogenase (3-oxooctanoyl-CoA) | 3-Oxooctanoyl-CoA + H+ + NADH <-> (S)-3-Hydroxyoctanoyl-CoA + NAD+ | cytosol | 1.1.1.35, 1.1.1.211 | fadN | -
ECOAH3: 3-hydroxyacyl-CoA dehydratase (3-hydroxyoctanoyl-CoA) | (S)-3-Hydroxyoctanoyl-CoA <-> H2O + Trans-Oct-2-enoyl-CoA | cytosol | 4.2.1.17, 4.2.1.74 | ldeF or fadB | -
ACACT4r: Acetyl-CoA C-acyltransferase (octanoyl-CoA) (r) | Acetyl-CoA + Octanoyl-CoA (n-C8:0CoA) <-> 3-Oxodecanoyl-CoA + CoA | cytosol | 2.3.1.9, 2.3.1.16 | fadA | -
HACD4: 3-hydroxyacyl-CoA dehydrogenase (3-oxodecanoyl-CoA) | 3-Oxodecanoyl-CoA + H+ + NADH <-> (S)-3-Hydroxydecanoyl-CoA + NAD+ | cytosol | 1.1.1.35, 1.1.1.211 | fadN | -
ECOAH4: 3-hydroxyacyl-CoA dehydratase (3-hydroxydecanoyl-CoA) | (S)-3-Hydroxydecanoyl-CoA <-> Trans-Dec-2-enoyl-CoA + H2O | cytosol | 4.2.1.17, 4.2.1.74 | ldeF or fadB | -
ACACT7r: Acetyl-CoA C-acyltransferase (tetradecanoyl-CoA) (r) | Acetyl-CoA + Tetradecanoyl-CoA (n-C14:0CoA) <-> 3-Oxohexadecanoyl-CoA + CoA | cytosol | 2.3.1.9, 2.3.1.16, 2.3.1.155 | fadA | -
HACD7: 3-hydroxyacyl-CoA dehydrogenase (3-oxohexadecanoyl-CoA) | 3-Oxohexadecanoyl-CoA + H+ + NADH <-> (S)-3-Hydroxyhexadecanoyl-CoA + NAD+ | cytosol | 1.1.1.35, 1.1.1.211 | fadN | -
ECOAH7: 3-hydroxyacyl-CoA dehydratase (3-hydroxyhexadecanoyl-CoA) | (S)-3-Hydroxyhexadecanoyl-CoA <-> H2O + Trans-Hexadec-2-enoyl-CoA | cytosol | 4.2.1.17, 4.2.1.74 | ldeF or fadB | -
ACACT1r: Acetyl-CoA C-acetyltransferase | 2 Acetyl-CoA <-> Acetoacetyl-CoA + CoA | cytosol | 2.3.1.9 | mmgA | -
ACCOAC: Acetyl-CoA carboxylase | Acetyl-CoA + ATP + Bicarbonate -> ADP + H+ + Malonyl CoA + Phosphate | cytosol | 6.4.1.2 | accA and accD and accB and accC and birA | -
HACD5: 3-hydroxyacyl-CoA dehydrogenase (3-oxododecanoyl-CoA) | 3-Oxododecanoyl-CoA + H+ + NADH <-> (S)-3-Hydroxydodecanoyl-CoA + NAD+ | cytosol | 1.1.1.35, 1.1.1.211 | fadN | -
HACD6: 3-hydroxyacyl-CoA dehydrogenase (3-oxotetradecanoyl-CoA) | 3-Oxotetradecanoyl-CoA + H+ + NADH <-> (S)-3-Hydroxytetradecanoyl-CoA + NAD+ | cytosol | 1.1.1.35, 1.1.1.211 | fadN | -
ECOAH6: 3-hydroxyacyl-CoA dehydratase (3-hydroxytetradecanoyl-CoA) | (S)-3-Hydroxytetradecanoyl-CoA <-> H2O + Trans-Tetradec-2-enoyl-CoA | cytosol | 4.2.1.17, 4.2.1.74 | ldeF or fadB | -